One subsystem of R_gnavus (DriesClose/Validation-PaRMMoSaHN), a genome-scale metabolic model of an organism or community that the file does not name: 11 reactions and 10 genes.

1. 1-(5-phospho-D-ribosyl)-ATP:diphosphate phospho-alpha-D-ribosyl-transferase, EC 2.4.2.17
   ATP + PRPP -> PPi + H+ + Phosphoribosyl-ATP  (cytosol)
   Genes: BPNJPA_07430

2. Phosphoribosyl-ATP pyrophosphohydrolase, EC 3.6.1.31
   H2O + Phosphoribosyl-ATP -> PPi + 2 H+ + Phosphoribosyl-AMP  (cytosol)
   Genes: BPNJPA_07445

3. 1-(5-phospho-D-ribosyl)-AMP 1,6-hydrolase, EC 3.5.4.19
   H2O + Phosphoribosyl-AMP <-> phosphoribosylformiminoaicar-phosphate  (cytosol)
   Genes: BPNJPA_07445

4. N-(5'-Phospho-D-ribosylformimino)-5-amino-1- (5''-phospho-D-ribosyl)-4-imidazolecarboxamide ketol-isomerase, EC 5.3.1.16
   H+ + phosphoribosylformiminoaicar-phosphate <-> phosphoribulosylformimino-AICAR-phosphate  (cytosol)
   Genes: BPNJPA_07445

5. Imidazole-glycerol-3-phosphate synthase, EC 4.3.2.10
   2 H+ + L-Glutamate + D-erythro-imidazol-glycerol-phosphate + AICAR <-> L-Glutamine + phosphoribulosylformimino-AICAR-phosphate  (cytosol)
   Genes: BPNJPA_12945 and BPNJPA_12950

6. L-Histidinol-phosphate phosphohydrolase, EC 3.1.3.15
   H2O + L-histidinol-phosphate -> Phosphate + L-Histidinol  (cytosol)
   Genes: BPNJPA_06110

7. L-Histidinol:NAD+ oxidoreductase, EC 1.1.1.23
   H2O + 2 NAD + L-Histidinol -> 3 H+ + 2 NADH + L-Histidine  (cytosol)
   Genes: BPNJPA_07435

8. L-Histidinol:NAD+ oxidoreductase, EC 1.1.1.23
   NAD + L-Histidinol <-> H+ + NADH + L-Histidinal  (cytosol)
   Genes: BPNJPA_07435

9. L-Histidinal:NAD+ oxidoreductase, EC 1.1.1.23
   H2O + NAD + L-Histidinal -> 2 H+ + NADH + L-Histidine  (cytosol)
   Genes: BPNJPA_07435

10. 5-Amino-2-oxopentanoate:2-oxoglutarate aminotransferase, EC 2.6.1.9
   2-Oxoglutarate + L-histidinol-phosphate <-> L-Glutamate + imidazole acetol-phosphate  (cytosol)
   Genes: BPNJPA_05200 or BPNJPA_05875 or BPNJPA_09610

11. D-erythro-1-(Imidazol-4-yl)glycerol 3-phosphate hydro-lyase, EC 4.2.1.19
   D-erythro-imidazol-glycerol-phosphate -> H2O + imidazole acetol-phosphate  (cytosol)
   Genes: BPNJPA_07440

Genes: BPNJPA_07430, BPNJPA_07435, BPNJPA_06110, BPNJPA_05200, BPNJPA_05875, BPNJPA_09610, BPNJPA_07440, BPNJPA_07445, BPNJPA_12945, BPNJPA_12950

Subsystem: L-histidine biosynthesis